Glutathione metabolism in Salmonella enterica subsp enterica serovar Enteritidis str 485549 17
Subsystem of AGORA2 Salmonella enterica subsp enterica serovar Enteritidis str 485549 17, a genome-scale metabolic model of Salmonella enterica subsp enterica serovar Enteritidis str 485549 17, version 2.01. It holds 8 reactions and 12 genes.

1. (5-Glutamyl)-peptide:amino-acid 5-glutamyltransferase, EC 2.3.2.2
   L-3-Cyanoalanine + L-glutamate + proton ⇌ gamma-Glutamyl-beta-cyanoalanine + Water  (cytosol)
   Genes: SEEE4917_RS28365

2. (5-Glutamyl)-peptide:amino-acid 5-glutamyltransferase, EC 2.3.2.2
   L-3-Cyanoalanine + L-glutamate + 2 proton → gamma-Glutamyl-3-aminopropiononitrile + Carbon dioxide + Water  (cytosol)
   Genes: SEEE4917_RS28365

3. Alanyl Aminopeptidase (Cys-Gly), EC 3.4.11.1, 3.4.11.2, 3.4.11.23, 3.4.13.-, 3.4.13.18
   L-cysteinylglycine + Water → L-cysteine + Glycine  (cytosol)
   Genes: SEEE4917_RS37795 or SEEE4917_RS28970 or SEEE4917_RS42090 or SEEE4917_RS31945 or SEEE4917_RS40005 or SEEE4917_RS33515 or (SEEE4917_RS40005 or SEEE4917_RS24125)

4. Gamma-Glutamylcysteine Synthetase, EC 6.3.2.2
   ATP + L-cysteine + L-glutamate → ADP + gamma-L-Glutamyl-L-cysteine + proton + hydrogenphosphate  (cytosol)
   Genes: SEEE4917_RS43105

5. Glutathione Synthetase, EC 6.3.2.3
   ATP + gamma-L-Glutamyl-L-cysteine + Glycine → ADP + Reduced glutathione + proton + hydrogenphosphate  (cytosol)
   Genes: SEEE4917_RS45340

6. Glutathione Peroxidase, EC 1.11.1.9
   2 Reduced glutathione + Hydrogen peroxide → Oxidized glutathione + 2 Water  (cytosol)
   Genes: SEEE4917_RS35985

7. glutathione disulfide reductase, EC 1.8.1.7
   2 Reduced glutathione + Nicotinamide adenine dinucleotide phosphate ⇌ Oxidized glutathione + proton + Nicotinamide adenine dinucleotide phosphate - reduced  (cytosol)
   Genes: SEEE4917_RS28140

8. Gamma-glutamyltransferase, EC 2.3.2.2
   L-cysteinylglycine + L-glutamate → Reduced glutathione + Water  (cytosol)
   Genes: SEEE4917_RS28365